AGORA2 Escherichia coli P0304816 6: Tyrosine metabolism
Organism: Escherichia coli P0304816 6
15 reactions and 17 genes.

- 3-Hydroxyphenylacetate + H+ + NADH + O2 -> (3,4-dihydroxyphenyl)acetate + H2O + NAD+ in the cytosol. 3-Hydroxyphenylacetate,NADH:oxygen oxidoreductase (3-hydroxylating) (EC 1.14.13.3), encoded by ECP03048166_RS26390.
- (3,4-dihydroxyphenyl)acetate + O2 -> 5-Carboxymethyl-2-hydroxymuconate semialdehyde + H+ in the cytosol. 3,4-dihydroxyphenylacetate 2,3-dioxygenase (EC 1.13.11.15), encoded by ECP03048166_RS26420.
- 5-Carboxymethyl-2-hydroxymuconate semialdehyde + H2O + NAD+ -> 5-Carboxymethyl-2-hydroxymuconate + 2 H+ + NADH in the cytosol. 4 carboxy 2 hydroxymuconate 6 semialdehyde dehydrogenase (EC 1.1.1.312), encoded by ECP03048166_RS26425.
- 5-Carboxymethyl-2-hydroxymuconate <-> 5-Carboxy-2-oxohept-3-enedioate in the cytosol. 5 carboxymethyl 2 hydroxymuconate delta isomerase (EC 5.3.3.10), encoded by ECP03048166_RS26415.
- 5-Carboxy-2-oxohept-3-enedioate + H+ -> 2-Hydroxyhepta-2-4-dienedioate + CO2 in the cytosol. 5 carboxy 2 oxohept 3 enedioate decarboxylation (EC 4.1.1.68), encoded by ECP03048166_RS26430.
- 2-Hydroxyhepta-2-4-dienedioate <-> 2-Oxohept-3-ene-1,7-dioate in the cytosol. 2-hydroxyhepta-2,4-diene-1,7-dioate isomerase (EC 4.1.1.68), encoded by ECP03048166_RS26430.
- 2-Oxohept-3-ene-1,7-dioate + H2O -> 2,4-Dihydroxyhept-2-enedioate in the cytosol. 2-oxo-hept-3-ene-1,7-dioate hydratase (EC 4.2.1.-), encoded by ECP03048166_RS26410.
- 2,4-Dihydroxyhept-2-enedioate -> Pyruvate + Succinic semialdehyde in the cytosol. 2,4-dihydroxyhept-2-ene-1,7-dioic acid aldolase (EC 4.1.2.52), encoded by ECP03048166_RS26405.
- 4-hydroxyphenylacetate + H+ + NADH + O2 -> (3,4-dihydroxyphenyl)acetate + H2O + NAD+ in the cytosol. 4-hydroxyphenylacetate,nadh[c]:oxygen oxidoreductase (3-hydroxylating) (EC 1.14.13.3), encoded by ECP03048166_RS26390.
- L-Arogenate + NAD+ <-> CO2 + NADH + L-tyrosine in the cytosol. Arogenate dehydrogenase (NAD+) (EC 1.3.1.43), encoded by 1116182.3.3193_10_23.peg or 1116182.3.3194_10_23.peg.
- S-Adenosyl-L-methionine + NADPH + L-tyrosine <-> 5-Deoxyadenosine + H+ + Iminoglycine + L-methionine + NADP+ + p-Cresol in the cytosol. 2-iminoacetate synthase, encoded by 1116182.3.4721.peg or 1116182.3.4722.peg.
- 2-Oxoglutarate + L-tyrosine <-> 3-(4-hydroxyphenyl)pyruvate + L-glutamate in the cytosol. Tyrosine Transaminase (EC 2.6.1.1, 2.6.1.5, 2.6.1.57, 2.6.1.9), encoded by 1116182.3.1447_21.peg or 1116182.3.2624_20.peg or 1116182.3.4797_16.peg or 1116182.3.5254_21.peg.
- 3-(4-hydroxyphenyl)pyruvate + O2 -> CO2 + homogentisate in the cytosol. 4-Hydroxyphenylpyruvate:Oxygen Oxidoreductase (EC 1.13.11.27), encoded by ECP03048166_RS24835.
- NAD+ + Prephenate -> 3-(4-hydroxyphenyl)pyruvate + CO2 + NADH in the cytosol. prephenate dehydrogenase (EC 1.3.1.12), encoded by 1116182.3.3193_10_23.peg or 1116182.3.3194_10_23.peg.
- H2O + O2 + Tyramine -> (4-hydroxyphenyl)acetaldehyde + Hydrogen peroxide + Ammonium in the cytosol. Tyramine:Oxygen Oxidoreductase (Deaminating) (Flavin-Containing) (Cytosol) (EC 1.4.3.21, 1.4.3.4, 1.4.9.2, 1.4.99.4), encoded by ECP03048166_RS12065.

Genes: 1116182.3.4721.peg, 1116182.3.4722.peg, ECP03048166_RS24835, ECP03048166_RS26390, ECP03048166_RS26425, ECP03048166_RS26430, ECP03048166_RS26415, ECP03048166_RS26405, ECP03048166_RS26420, 1116182.3.3193_10_23.peg, 1116182.3.3194_10_23.peg, ECP03048166_RS26410, ECP03048166_RS12065, 1116182.3.1447_21.peg, 1116182.3.2624_20.peg, 1116182.3.4797_16.peg, 1116182.3.5254_21.peg